1777880.0 (lanl/friendlyNets): D-Glutamine and D-glutamate metabolism
Organism: Streptococcus sp. DD12
3 reactions and 3 genes.
The model file names no subsystems; reactions are grouped by the subsystem or pathway that their identifiers have in BiGG, VMH, KEGG or MetaCyc, so a group may be only a fragment of its pathway.

- UDP-MurNAc + ATP + L-Alanine => UDP-N-acetylmuramoyl-L-alanine + ADP + Phosphate + H+ in the cytosol. UDP-N-acetylmuramate:L-alanine ligase (ADP-forming) (EC 6.3.2.8), encoded by WP_066916481.1.
- D-Glutamate + ATP + UDP-N-acetylmuramoyl-L-alanine => ADP + Phosphate + H+ + UDP-N-acetylmuramoyl-L-alanyl-D-glutamate in the cytosol. UDP-N-acetylmuramoyl-L-alanine:D-glutamate ligase(ADP-forming) (EC 6.3.2.9), encoded by WP_066916225.1.
- L-Glutamate <=> D-Glutamate in the cytosol. glutamate racemase (EC 5.1.1.3), encoded by WP_066915321.1.